One subsystem of HMR_ecModel (SysBioChalmers/EnzymeConstrained_humanModels), a genome-scale metabolic model of an organism or community that the file does not name: 18 reactions.
The model file names no subsystems; reactions are grouped by the subsystem or pathway that their identifiers have in BiGG, VMH, KEGG or MetaCyc, so a group may be only a fragment of its pathway.

reaction | equation | compartment | EC | gene rule | PMID
HMR_6393 | dehydroascorbic acid + H2O => hydroxide + monodehydroascorbate | cytosol | - | - | -
(reversible) | hydroxide + monodehydroascorbate => dehydroascorbic acid + H2O | cytosol | - | - | -
HMR_6396 | dehydroascorbic acid + H+ + NADPH => ascorbate + NADP+ | cytosol | - | - | -
HMR_6394 | ascorbate + lipoic acid => dehydroascorbic acid + dihydrolipoate | cytosol | 1.8.5.- | - | -
HMR_8620 | dehydroascorbic acid + 2 GSH => ascorbate + GSSG | cytosol | - | - | -
HMR_8619 | ascorbate + 2 H+ + 2 O2- => dehydroascorbic acid + 2 H2O2 | cytosol | - | - | -
HMR_8621 | dehydroascorbic acid + H2O => 2,3-diketo-L-gulonate | cytosol | - | - | -
HMR_8622 | 2,3-diketo-L-gulonate + H2O => CO2 + L-lyxonate | cytosol | - | - | -
HMR_8623 | 2,3-diketo-L-gulonate + H2O => CO2 + L-xylonate | cytosol | - | - | -
HMR_8624 | 2,3-diketo-L-gulonate + H2O2 => oxalate + threonate | cytosol | - | - | -
HMR_8625 | 2,3-diketo-L-gulonate + H2O => L-erythrulose + oxalate | cytosol | - | - | -
(reversible) | dehydroascorbic acid + dihydrolipoate => ascorbate + lipoic acid | cytosol | 1.8.5.- | - | -
HMR_8345 | D-glucurono-6,3-lactone + H2O => glucuronate | endoplasmic reticulum | - | - | -
(reversible) | glucuronate => D-glucurono-6,3-lactone + H2O | endoplasmic reticulum | - | - | -
HMR_8346 | H2O + L-gulono-1,4-lactone => L-gulonate | endoplasmic reticulum | - | - | -
(reversible) | L-gulonate => H2O + L-gulono-1,4-lactone | endoplasmic reticulum | - | - | -
HMR_8348 | D-glucurono-6,3-lactone + H+ + NADPH => L-gulono-1,4-lactone + NADP+ | cytosol | - | - | -
(reversible) | L-gulono-1,4-lactone + NADP+ => D-glucurono-6,3-lactone + H+ + NADPH | cytosol | - | - | -

Subsystem: Ascorbate and aldarate metabolism